Glycerophospholipid metabolism - Enterococcus faecium Aus0004
KEGG pathway efc00564
Organism: Enterococcus faecium Aus0004 (Prokaryotes > Bacteria > Bacilli > Enterococcus)
Derived from the reference map by orthology, which does not show that the pathway is active here.
Class: Metabolism > Lipid metabolism

[Reactions]
  Phosphatidate => CDP-diacylglycerol. CTP + Phosphatidate <=> Diphosphate + CDP-diacylglycerol (R01799, EC 2.7.7.41). Catalysed by phosphatidate cytidylyltransferase: EFAU004_01723.
  1,2-Diacyl-sn-glycerol => Phosphatidate. ATP + 1,2-Diacyl-sn-glycerol <=> ADP + Phosphatidate (R02240, EC 2.7.1.107). Catalysed by diacylglycerol kinase (ATP): EFAU004_01651.
  sn-Glycero-3-phosphocholine => sn-Glycerol 3-phosphate + Choline. sn-Glycero-3-phosphocholine + H2O <=> Choline + sn-Glycerol 3-phosphate (R01030, EC 3.1.4.46). Catalysed by glycerophosphoryl diester phosphodiesterase: EFAU004_02190, EFAU004_01774.
  sn-Glycerol 3-phosphate <=> Glycerone phosphate. sn-Glycerol 3-phosphate + NAD+ <=> Glycerone phosphate + NADH + H+ (R00842, EC 1.1.1.94). Catalysed by glycerol-3-phosphate dehydrogenase (NAD(P)+): EFAU004_02022, gpsA (EFAU004_02253).
  1-Acyl-sn-glycerol 3-phosphate => Phosphatidate. Phosphatidate + CoA <=> 1-Acyl-sn-glycerol 3-phosphate + Acyl-CoA (R02241, EC 2.3.1.51). Catalysed by 1-acyl-sn-glycerol-3-phosphate acyltransferase: EFAU004_02490.
  sn-Glycerol 3-phosphate <=> Glycerone phosphate. sn-Glycerol 3-phosphate + NADP+ <=> Glycerone phosphate + NADPH + H+ (R00844, EC 1.1.1.94). Catalysed by glycerol-3-phosphate dehydrogenase (NAD(P)+): EFAU004_02022, gpsA.
  sn-Glycerol 3-phosphate <=> Glycerone phosphate. sn-Glycerol 3-phosphate + Oxygen <=> Glycerone phosphate + Hydrogen peroxide (R00846, EC 1.1.3.21). Catalysed by alpha-glycerophosphate oxidase: glpO (EFAU004_00378).
  sn-Glycerol 3-phosphate => 1-Acyl-sn-glycerol 3-phosphate. Acyl phosphate + sn-Glycerol 3-phosphate <=> 1-Acyl-sn-glycerol 3-phosphate + Orthophosphate (R12241, EC 2.3.1.275). Catalysed by acyl phosphate:glycerol-3-phosphate acyltransferase: plsY (EFAU004_01173).
  sn-Glycero-3-phosphoethanolamine => Ethanolamine + sn-Glycerol 3-phosphate. sn-Glycero-3-phosphoethanolamine + H2O <=> Ethanolamine + sn-Glycerol 3-phosphate (R01470, EC 3.1.4.46). Catalysed by glycerophosphoryl diester phosphodiesterase: EFAU004_02190, EFAU004_01774.
  CDP-diacylglycerol => Phosphatidylglycerophosphate. CDP-diacylglycerol + sn-Glycerol 3-phosphate <=> CMP + Phosphatidylglycerophosphate (R01801, EC 2.7.8.5). Catalysed by CDP-diacylglycerol---glycerol-3-phosphate 3-phosphatidyltransferase: pgsA (EFAU004_02644).
  CDP-diacylglycerol + Phosphatidylglycerol => Cardiolipin. Phosphatidylglycerol + CDP-diacylglycerol <=> Cardiolipin + CMP (R02030, EC 2.7.8.41). Catalysed by cardiolipin synthase (CMP-forming): EFAU004_00382.
  Phosphatidylglycerol => Cardiolipin. 2 Phosphatidylglycerol <=> Cardiolipin + Glycerol (R07390, EC 2.7.8.-). Catalysed by cardiolipin synthase A/B: EFAU004_01243, EFAU004_02036.
